One subsystem of iIS312_Trypomastigote_20260219_7027 (ranaabarghout/kinGEMs), a genome-scale metabolic model of an organism or community that the file does not name: 9 reactions and 9 genes.
The model file names no subsystems; reactions are grouped by the subsystem or pathway that their identifiers have in BiGG, VMH, KEGG or MetaCyc, so a group may be only a fragment of its pathway.

- 2-Oxoglutarate + L-Alanine => L-Glutamate + Pyruvate in the mitochondria. L alanine transaminase  mitochondrial (EC 2.6.1.2), encoded by TCDM_05026. Rhea 19453, 19455; KEGG R00258; MetaNetX MNXR95698. Closed in the default model.
- Pyruvate + Thiamine diphosphate => 2-(alpha-Hydroxyethyl)thiamine diphosphate + CO2 in the mitochondria. Pyruvatedehydrogenase(lipoamide), encoded by TCDM_05264.
- 2-(alpha-Hydroxyethyl)thiamine diphosphate + Lipoamide C8H15NOS2 => S-Acetyldihydrolipoamide + Thiamine diphosphate in the mitochondria. Pyruvate dehydrogenase (lipoamide), mitochondrial irreversible (EC 1.2.4.1), encoded by TCDM_03948. MetaNetX MNXR102429.
- S-Acetyldihydrolipoamide + Coenzyme A + H+ => Acetyl-CoA + Dihydrolipoamide C8H17NOS2 in the mitochondria. Pyruvatedehydrogenase(dihydrolipoamideS-acetyltransferase), encoded by TCDM_04684 or TCDM_04768.
- Acetyl-CoA + Succinate => Acetate + Succinyl-CoA in the mitochondria. Acetatesuccinatecoatransferase, encoded by TCDM_01578.
- Acetate + ATP C10H12N5O13P3 + Coenzyme A => Acetyl-CoA + AMP + Diphosphate in the mitochondria. Acetyl CoA synthetase (EC 6.2.1.1), encoded by TCDM_08350. Rhea 23179, 23178; KEGG R00235; MetaNetX MNXR95413.
- Dihydrolipoamide C8H17NOS2 + Nicotinamide adenine dinucleotide => H+ + Lipoamide C8H15NOS2 + Nicotinamide adenine dinucleotide - reduced in the mitochondria. Glycine cleavage complex  lipoamide   mitochondrial (EC 1.8.1.4), encoded by TCDM_10742. Rhea 33059, 33060; KEGG R01698; MetaNetX MNXR100066.
- L-Malate + Nicotinamide adenine dinucleotide => CO2 + Nicotinamide adenine dinucleotide - reduced + Pyruvate in the mitochondria. Malic enzyme  NAD   mitochondrial (EC 1.1.1.38, 1.1.1.39), encoded by TCDM_00812. Rhea 12655, 12654; KEGG R00214; MetaNetX MNXR101446.
- ATP C10H12N5O13P3 + Coenzyme A + Propionate (n-C3:0) => AMP + Propanoyl-CoA + Diphosphate in the mitochondria. Acetate-CoA ligase (AMP-forming) (EC 6.2.1.17), encoded by TCDM_08350. MetaNetX MNXR95222.

Genes: TCDM_05026, TCDM_10742, TCDM_04684, TCDM_04768, TCDM_00812, TCDM_08350, TCDM_01578, TCDM_03948, TCDM_05264

Subsystem: Pyruvate metabolism